A KEGG organism pathway
Organism: Acinetobacter sp. NCu2D-2 (Prokaryotes > Bacteria > other Gammaproteobacteria > Acinetobacter)
Projected from a reference pathway through KEGG orthologs, so not all of it need apply to this organism.

Reaction sequence 1:
Step 1: L-Serine => O-Acetyl-L-serine. L-Serine + Acetyl-CoA <=> O-Acetyl-L-serine + CoA (R00586, EC 2.3.1.30). Catalysed by serine O-acetyltransferase: A3K93_07785, A3K93_05095.
Step 2: O-Acetyl-L-serine + Hydrogen sulfide => L-Cysteine. O-Acetyl-L-serine + Hydrogen sulfide <=> L-Cysteine + Acetate (R00897, EC 2.5.1.47). Catalysed by cysteine synthase: A3K93_06060.

Reaction sequence 2 (genes listed for only part of it):
Step 1: Sulfate <=> Adenylyl sulfate. ATP + Sulfate <=> Diphosphate + Adenylyl sulfate (R00529, EC 2.7.7.4). Catalysed by sulfate adenylyltransferase subunit 1: cysN (A3K93_03555); sulfate adenylyltransferase subunit 2: A3K93_03550.
Step 2: Adenylyl sulfate => 3'-Phosphoadenylyl sulfate. Reaction R00509. No gene is listed for this step.
Step 3: 3'-Phosphoadenylyl sulfate => Sulfite. Thioredoxin + 3'-Phosphoadenylyl sulfate <=> Thioredoxin disulfide + Sulfite + Adenosine 3',5'-bisphosphate (R02021, EC 1.8.4.8). Catalysed by phosphoadenosine phosphosulfate reductase: A3K93_03095.
Step 4: Sulfite <=> Hydrogen sulfide. Hydrogen sulfide + 3 NADP+ + 3 H2O <=> Sulfite + 3 NADPH + 3 H+ (R00858, EC 1.8.1.2). Catalysed by sulfite reductase (NADPH) flavoprotein alpha-component: A3K93_08990; sulfite reductase (NADPH) hemoprotein beta-component: A3K93_09565.

Reaction sequence 3 (genes listed for only part of it):
Step 1: S,S-Dimethyl-beta-propiothetin => 3-(Methylthio)propanoate. Reaction R10333. No gene is listed for this step.
Step 2: 3-(Methylthio)propanoate => 3-(Methylthio)propanoyl-CoA. ATP + 3-(Methylthio)propanoate + CoA <=> AMP + Diphosphate + 3-(Methylthio)propanoyl-CoA (R10820, EC 6.2.1.44). Catalysed by 3-(methylthio)propionyl---CoA ligase: A3K93_05980, A3K93_09935.
Step 3: 3-(Methylthio)propanoyl-CoA => 3-(Methylthio)acryloyl-CoA. 3-(Methylthio)propanoyl-CoA + Acceptor <=> 3-(Methylthio)acryloyl-CoA + Reduced acceptor (R11130, EC 1.3.99.41). Catalysed by 3-(methylsulfanyl)propanoyl-CoA dehydrogenase: A3K93_10700, A3K93_02035, A3K93_02040.
Step 4: 3-(Methylthio)acryloyl-CoA => Methanethiol + Acetaldehyde. Reaction R10936. No gene is listed for this step.

Further reactions:
  3'-Phosphoadenylyl sulfate => Adenylyl sulfate. 3'-Phosphoadenylyl sulfate + H2O <=> Adenylyl sulfate + Orthophosphate (R00508, EC 3.1.3.7). Catalysed by 3'(2'), 5'-bisphosphate nucleotidase: A3K93_05330.
  O-Succinyl-L-homoserine + Hydrogen sulfide => Succinate + L-Homocysteine. O-Succinyl-L-homoserine + Hydrogen sulfide <=> L-Homocysteine + Succinate (R01288, EC 2.5.1.-). Catalysed by O-succinylhomoserine sulfhydrylase: A3K93_06410.
  Thiosulfate => Sulfite. Thiosulfate + Cyanide ion <=> Sulfite + Thiocyanate (R01931, EC 2.8.1.1). Catalysed by thiosulfate/3-mercaptopyruvate sulfurtransferase: A3K93_13080.
  L-Homoserine => O-Succinyl-L-homoserine. Succinyl-CoA + L-Homoserine <=> CoA + O-Succinyl-L-homoserine (R01777, EC 2.3.1.46). Catalysed by homoserine O-acetyltransferase/O-succinyltransferase: A3K93_01615.
  Alkanesulfonate => Sulfite. Alkanesulfonate + Reduced FMN + Oxygen <=> Aldehyde + FMN + Sulfite + H2O (R07210, EC 1.14.14.5). Catalysed by FMN reductase: A3K93_00305; alkanesulfonate monooxygenase: A3K93_12905, A3K93_05455.
  Dimethyl sulfone => Methanesulfonic acid. Dimethyl sulfone + 2 Reduced FMN + 2 Oxygen <=> Methanesulfonic acid + Formaldehyde + 2 FMN + 2 H2O (R10203, EC 1.14.14.35). Catalysed by dimethylsulfone monooxygenase: A3K93_00300.
  Methanesulfonic acid => Sulfite. Methanesulfonic acid + Reduced FMN + Oxygen <=> FMN + Sulfite + H2O + Formaldehyde (R10206, EC 1.14.14.34, 1.14.14.5). Catalysed by FMN reductase: A3K93_00305; alkanesulfonate monooxygenase: A3K93_12905, A3K93_05455.

Other genes on the map:
  A3K93_07975: ABC transporter permease [K02048]
  A3K93_07980: ABC transporter permease [K02048]
  A3K93_11265: ABC transporter permease [K23163]
  A3K93_11270: ABC transporter permease [K23163]
  A3K93_07990: sulfate ABC transporter permease subunit CysT [K02046]
  A3K93_07995: sulfate ABC transporter permease subunit CysW [K02047]
  A3K93_08000: sulfate ABC transporter ATP-binding protein [K02045; EC 7.3.2.3]
  A3K93_05665: ABC transporter substrate-binding protein [K15553]
  A3K93_12910: sulfonate ABC transporter substrate-binding protein [K15553]
  A3K93_12915: ABC transporter substrate-binding protein [K15553]
  A3K93_13275: aryl sulfate ester ABC transporter [K15553]
  A3K93_06700: ABC transporter permease [K15554]
  A3K93_12900: ABC transporter permease [K15554]
  A3K93_13260: ABC transporter permease [K15554]
  A3K93_11990: sulfonate ABC transporter ATP-binding protein [K15555; EC 7.6.2.14]
  ssuB (A3K93_12895): aliphatic sulfonate ABC transporter ATP-binding protein [K15555; EC 7.6.2.14]
  A3K93_13265: ABC transporter ATP-binding protein [K15555; EC 7.6.2.14]

This pathway is Sulfur metabolism - Acinetobacter sp. NCu2D-2.
KEGG pathway aciu00920
Class: Metabolism > Energy metabolism

Sulfur is an essential element for life and the metabolism of organic sulfur compounds plays an important role in the global sulfur cycle. Sulfur occurs in various oxidation states ranging from +6 in sulfate to -2 in sulfide (H2S). Sulfate reduction can occur in both an energy consuming assimilatory pathway and an energy producing dissimilatory pathway. The assimilatory pathway, which is found in a wide range of organisms, produces reduced sulfur compounds for the biosynthesis of S-containing amino acids and does not lead to direct excretion of sulfide. In the dissimilatory pathway, which is restricted to obligatory anaerobic bacterial and archaeal lineages, sulfate (or sulfur) is the terminal electron acceptor of the respiratory chain producing large quantities of inorganic sulfide. Both pathways start from the activation of sulfate by reaction with ATP to form adenylyl sulfate (APS). In the assimilatory pathway APS is converted to 3'-phosphoadenylyl sulfate (PAPS) and then reduced to sulfite, and sulfite is further reduced to sulfide by the assimilatory sulfite reductase. In the dissimilatory pathway APS is directly reduced to sulfite, and sulfite is further reduced to sulfide by the dissimilatory sulfite reductase. The capacity for oxidation of sulfur is quite widespread among bacteria and archaea, comprising phototrophs and chemolithoautotrophs. The SOX (sulfur-oxidation) system is a well-known sulfur oxidation pathway and is found in both photosynthetic and non-photosynthetic sulfur-oxidizing bacteria. Green sulfur bacteria and purple sulfur bacteria carry out anoxygenic photosynthesis with reduced sulfur compounds such as sulfide and elemental sulfur, as well as thiosulfate (in some species with the SOX system), as the electron donor for photoautotrophic growth. In some chemolithoautotrophic sulfur oxidizers (such as Thiobacillus denitrificans), it has been suggested that dissimilatory sulfur reduction enzymes operate in the reverse direction, forming a sulfur oxidation pathway from sulfite to APS and then to sulfate.

Modules complete in this genome:
  Cysteine biosynthesis, serine => cysteine (M00021)
